Pathway: Valine, leucine and isoleucine degradation - Burkholderia thailandensis MSMB121
KEGG pathway btd00280
Organism: Burkholderia thailandensis MSMB121 (Prokaryotes > Bacteria > Betaproteobacteria > Burkholderia)
Derived from the reference map by orthology, which does not show that the pathway is active here.
Class: Metabolism > Amino acid metabolism

[Leucine degradation, leucine => acetoacetate + acetyl-CoA (module M00036, complete in this genome)]
Step 1: L-Leucine <=> 4-Methyl-2-oxopentanoate. L-Leucine + 2-Oxoglutarate <=> 4-Methyl-2-oxopentanoate + L-Glutamate (R01090, EC 2.6.1.42). Catalysed by branched-chain amino acid aminotransferase: ilvE (BTI_3027), ilvE (BTI_5183).
Step 2: 4-Methyl-2-oxopentanoate + Enzyme N6-(lipoyl)lysine => [Dihydrolipoyllysine-residue (2-methylpropanoyl)transferase] S-(3-methylbutanoyl)dihydrolipoyllysine. 4-Methyl-2-oxopentanoate + Thiamin diphosphate <=> 3-Methyl-1-hydroxybutyl-ThPP + CO2 (R07601, EC 1.2.4.4). Catalysed by 2-oxoisovalerate dehydrogenase E1 component subunit alpha: pdhA (BTI_4614), bkdA1 (BTI_4842); 2-oxoisovalerate dehydrogenase E1 component subunit beta: BTI_4613, bkdA2 (BTI_4843). Then: 3-Methyl-1-hydroxybutyl-ThPP + Enzyme N6-(lipoyl)lysine <=> [Dihydrolipoyllysine-residue (2-methylpropanoyl)transferase] S-(3-methylbutanoyl)dihydrolipoyllysine + Thiamin diphosphate (R07602, EC 1.2.4.4). Catalysed by 2-oxoisovalerate dehydrogenase E1 component subunit alpha: pdhA, bkdA1; 2-oxoisovalerate dehydrogenase E1 component subunit beta: BTI_4613, bkdA2.
Step 3: [Dihydrolipoyllysine-residue (2-methylpropanoyl)transferase] S-(3-methylbutanoyl)dihydrolipoyllysine => 3-Methylbutanoyl-CoA + Enzyme N6-(dihydrolipoyl)lysine. 3-Methylbutanoyl-CoA + Enzyme N6-(dihydrolipoyl)lysine <=> CoA + [Dihydrolipoyllysine-residue (2-methylpropanoyl)transferase] S-(3-methylbutanoyl)dihydrolipoyllysine (R04097, EC 2.3.1.168). Catalysed by 2-oxoisovalerate dehydrogenase E2 component (dihydrolipoyl transacylase): BTI_4612, bkdB (BTI_4844).
Step 4: Enzyme N6-(dihydrolipoyl)lysine => Enzyme N6-(lipoyl)lysine. Enzyme N6-(dihydrolipoyl)lysine + NAD+ <=> Enzyme N6-(lipoyl)lysine + NADH + H+ (R07618, EC 1.8.1.4). Catalysed by dihydrolipoyl dehydrogenase: lpdA (BTI_1337), lpdA (BTI_2305), lpdA (BTI_4845).
Step 5: From the product of step 3: 3-Methylbutanoyl-CoA => 3-Methylcrotonyl-CoA. 3-Methylbutanoyl-CoA + FAD <=> 3-Methylcrotonyl-CoA + FADH2 (R04095, EC 1.3.8.4, 1.3.8.7). Catalysed by acyl-CoA dehydrogenase: BTI_2433, BTI_2614, BTI_3174, BTI_4957, BTI_4971, BTI_5136; isovaleryl-CoA dehydrogenase: BTI_3940.
Step 6: 3-Methylcrotonyl-CoA => 3-Methylglutaconyl-CoA. ATP + 3-Methylcrotonyl-CoA + HCO3- <=> ADP + Orthophosphate + 3-Methylglutaconyl-CoA (R04138, EC 6.4.1.4). Catalysed by 3-methylcrotonyl-CoA carboxylase alpha subunit: BTI_3937; 3-methylcrotonyl-CoA carboxylase beta subunit: BTI_3939.
Step 7: 3-Methylglutaconyl-CoA <=> (S)-3-Hydroxy-3-methylglutaryl-CoA. (S)-3-Hydroxy-3-methylglutaryl-CoA <=> 3-Methylglutaconyl-CoA + H2O (R02085, EC 4.2.1.18). Catalysed by methylglutaconyl-CoA hydratase: BTI_3938.
Step 8: (S)-3-Hydroxy-3-methylglutaryl-CoA => Acetoacetate. (S)-3-Hydroxy-3-methylglutaryl-CoA <=> Acetyl-CoA + Acetoacetate (R01360, EC 4.1.3.4). Catalysed by hydroxymethylglutaryl-CoA lyase: BTI_3396.

[Further reactions]
3-Methyl-2-oxobutanoic acid + Thiamin diphosphate => 2-Methyl-1-hydroxypropyl-ThPP. 3-Methyl-2-oxobutanoic acid + Thiamin diphosphate <=> 2-Methyl-1-hydroxypropyl-ThPP + CO2 (R07599, EC 1.2.4.4). Catalysed by 2-oxoisovalerate dehydrogenase E1 component subunit alpha: pdhA, bkdA1; 2-oxoisovalerate dehydrogenase E1 component subunit beta: BTI_4613, bkdA2.
2-Methyl-1-hydroxypropyl-ThPP + Enzyme N6-(lipoyl)lysine <=> [Dihydrolipoyllysine-residue (2-methylpropanoyl)transferase] S-(2-methylpropanoyl)dihydrolipoyllysine + Thiamin diphosphate (R07600, EC 1.2.4.4). Catalysed by 2-oxoisovalerate dehydrogenase E1 component subunit alpha: pdhA, bkdA1; 2-oxoisovalerate dehydrogenase E1 component subunit beta: BTI_4613, bkdA2.
(S)-3-Methyl-2-oxopentanoic acid + Thiamin diphosphate => 2-Methyl-1-hydroxybutyl-ThPP. (S)-3-Methyl-2-oxopentanoic acid + Thiamin diphosphate <=> 2-Methyl-1-hydroxybutyl-ThPP + CO2 (R07603, EC 1.2.4.4). Catalysed by 2-oxoisovalerate dehydrogenase E1 component subunit alpha: pdhA, bkdA1; 2-oxoisovalerate dehydrogenase E1 component subunit beta: BTI_4613, bkdA2.
Enzyme N6-(lipoyl)lysine + 2-Methyl-1-hydroxybutyl-ThPP => [Dihydrolipoyllysine-residue (2-methylpropanoyl)transferase] S-(2-methylbutanoyl)dihydrolipoyllysine + Thiamin diphosphate. 2-Methyl-1-hydroxybutyl-ThPP + Enzyme N6-(lipoyl)lysine <=> [Dihydrolipoyllysine-residue (2-methylpropanoyl)transferase] S-(2-methylbutanoyl)dihydrolipoyllysine + Thiamin diphosphate (R07604, EC 1.2.4.4). Catalysed by 2-oxoisovalerate dehydrogenase E1 component subunit alpha: pdhA, bkdA1; 2-oxoisovalerate dehydrogenase E1 component subunit beta: BTI_4613, bkdA2.
[Dihydrolipoyllysine-residue (2-methylpropanoyl)transferase] S-(2-methylbutanoyl)dihydrolipoyllysine => (S)-2-Methylbutanoyl-CoA + Enzyme N6-(dihydrolipoyl)lysine. (S)-2-Methylbutanoyl-CoA + Enzyme N6-(dihydrolipoyl)lysine <=> CoA + [Dihydrolipoyllysine-residue (2-methylpropanoyl)transferase] S-(2-methylbutanoyl)dihydrolipoyllysine (R03174, EC 2.3.1.168). Catalysed by 2-oxoisovalerate dehydrogenase E2 component (dihydrolipoyl transacylase): BTI_4612, bkdB.
(S)-2-Methylbutanoyl-CoA => 2-Methylbut-2-enoyl-CoA. (S)-2-Methylbutanoyl-CoA + Acceptor <=> 2-Methylbut-2-enoyl-CoA + Reduced acceptor (R03172, EC 1.3.8.7). Catalysed by acyl-CoA dehydrogenase: BTI_2433, BTI_2614, BTI_3174, BTI_4957, BTI_4971, BTI_5136.
2-Methylbut-2-enoyl-CoA => (2S,3S)-3-Hydroxy-2-methylbutanoyl-CoA. (2S,3S)-3-Hydroxy-2-methylbutanoyl-CoA <=> 2-Methylbut-2-enoyl-CoA + H2O (R04204, EC 4.2.1.17). Catalysed by enoyl-CoA hydratase: BTI_561; 3-hydroxyacyl-CoA dehydrogenase / enoyl-CoA hydratase / 3-hydroxybutyryl-CoA epimerase: BTI_64.
(2S,3S)-3-Hydroxy-2-methylbutanoyl-CoA <=> 2-Methylacetoacetyl-CoA. (2S,3S)-3-Hydroxy-2-methylbutanoyl-CoA + NAD+ <=> 2-Methylacetoacetyl-CoA + NADH + H+ (R04203, EC 1.1.1.35). Catalysed by 3-hydroxyacyl-CoA dehydrogenase / enoyl-CoA hydratase / 3-hydroxybutyryl-CoA epimerase: BTI_64.
2-Methylacetoacetyl-CoA => Propanoyl-CoA + Acetyl-CoA. Propanoyl-CoA + Acetyl-CoA <=> CoA + 2-Methylacetoacetyl-CoA (R00927, EC 2.3.1.16). Catalysed by acetyl-CoA acyltransferase: BTI_1635, BTI_3138.
Acetyl-CoA <=> Acetoacetyl-CoA. 2 Acetyl-CoA <=> CoA + Acetoacetyl-CoA (R00238, EC 2.3.1.16, 2.3.1.9). Catalysed by acetyl-CoA C-acetyltransferase: BTI_1635, BTI_1749, BTI_1755, BTI_3361, BTI_65; acetyl-CoA acyltransferase: BTI_1635, BTI_3138.
[Dihydrolipoyllysine-residue (2-methylpropanoyl)transferase] S-(2-methylpropanoyl)dihydrolipoyllysine => 2-Methylpropanoyl-CoA + Enzyme N6-(dihydrolipoyl)lysine. 2-Methylpropanoyl-CoA + Enzyme N6-(dihydrolipoyl)lysine <=> CoA + [Dihydrolipoyllysine-residue (2-methylpropanoyl)transferase] S-(2-methylpropanoyl)dihydrolipoyllysine (R02662, EC 2.3.1.168). Catalysed by 2-oxoisovalerate dehydrogenase E2 component (dihydrolipoyl transacylase): BTI_4612, bkdB.
2-Methylpropanoyl-CoA => 2-Methylprop-2-enoyl-CoA. 2-Methylpropanoyl-CoA + Acceptor <=> 2-Methylprop-2-enoyl-CoA + Reduced acceptor (R02661, EC 1.3.8.7). Catalysed by acyl-CoA dehydrogenase: BTI_2433, BTI_2614, BTI_3174, BTI_4957, BTI_4971, BTI_5136.
2-Methylprop-2-enoyl-CoA => (S)-3-Hydroxyisobutyryl-CoA. 2-Methylprop-2-enoyl-CoA + H2O <=> (S)-3-Hydroxyisobutyryl-CoA (R04224, EC 4.2.1.17). Catalysed by enoyl-CoA hydratase: BTI_561; 3-hydroxyacyl-CoA dehydrogenase / enoyl-CoA hydratase / 3-hydroxybutyryl-CoA epimerase: BTI_64.
(S)-3-Hydroxyisobutyrate <=> (S)-Methylmalonate semialdehyde. (S)-3-Hydroxyisobutyrate + NAD+ <=> (S)-Methylmalonate semialdehyde + NADH + H+ (R05066, EC 1.1.1.31). Catalysed by 3-hydroxyisobutyrate dehydrogenase: BTI_4852, mmsB (BTI_5433).
(S)-Methylmalonate semialdehyde => Methylmalonate. (S)-Methylmalonate semialdehyde + NAD+ + H2O <=> Methylmalonate + NADH + H+ (R03869, EC 1.2.1.3). Catalysed by aldehyde dehydrogenase (NAD+): BTI_1765, BTI_2813.
3-Methylcrotonyl-CoA <=> 3-Hydroxyisovaleryl-CoA. 3-Hydroxyisovaleryl-CoA <=> 3-Methylcrotonyl-CoA + H2O (R04137, EC 4.2.1.17). Catalysed by enoyl-CoA hydratase: BTI_561; 3-hydroxyacyl-CoA dehydrogenase / enoyl-CoA hydratase / 3-hydroxybutyryl-CoA epimerase: BTI_64.
Acetoacetate <=> Acetoacetyl-CoA. Succinyl-CoA + Acetoacetate <=> Succinate + Acetoacetyl-CoA (R00410, EC 2.8.3.5). Catalysed by 3-oxoacid CoA-transferase subunit A: BTI_2348; 3-oxoacid CoA-transferase subunit B: BTI_2347.
L-Valine <=> 3-Methyl-2-oxobutanoic acid. L-Valine + 2-Oxoglutarate <=> 3-Methyl-2-oxobutanoic acid + L-Glutamate (R01214, EC 2.6.1.42). Catalysed by branched-chain amino acid aminotransferase: ilvE.
2-Methyl-3-oxopropanoate => Propanoyl-CoA. 2-Methyl-3-oxopropanoate + CoA + NAD+ <=> Propanoyl-CoA + CO2 + NADH + H+ (R00922, EC 1.2.1.27). Catalysed by malonate-semialdehyde dehydrogenase (acetylating) / methylmalonate-semialdehyde dehydrogenase: mmsA (BTI_139), mmsA (BTI_5432), mmsA (BTI_5565).
L-Isoleucine <=> (S)-3-Methyl-2-oxopentanoic acid. L-Isoleucine + 2-Oxoglutarate <=> (S)-3-Methyl-2-oxopentanoic acid + L-Glutamate (R02199, EC 2.6.1.42). Catalysed by branched-chain amino acid aminotransferase: ilvE.
L-3-Aminoisobutanoate <=> (S)-Methylmalonate semialdehyde. L-Alanine + (S)-Methylmalonate semialdehyde <=> Pyruvate + L-3-Aminoisobutanoate (R04187, EC 2.6.1.18). Catalysed by beta-alanine--pyruvate transaminase: BTI_5564, BTI_956.

[Compounds on the reference map, across all species]
Acetyl-CoA; Thiamin diphosphate; Succinyl-CoA; Propanoyl-CoA; L-Leucine; 3-Methyl-2-oxobutanoic acid; Acetoacetate; L-Valine; 4-Methyl-2-oxopentanoate; Acetoacetyl-CoA; 2-Methyl-3-oxopropanoate; (S)-3-Hydroxy-3-methylglutaryl-CoA; L-Isoleucine; 2-Methylpropanoyl-CoA; (S)-3-Methyl-2-oxopentanoic acid; (S)-Methylmalonyl-CoA; (R)-3-Amino-2-methylpropanoate; (R)-Methylmalonyl-CoA; Methylmalonate; 3-Methylbutanoyl-CoA; 3-Methylcrotonyl-CoA; 3-Methylglutaconyl-CoA; L-3-Aminoisobutanoate; 2-Methylacetoacetyl-CoA; 2-Methylbut-2-enoyl-CoA; 2-Methylprop-2-enoyl-CoA; (2S,3S)-3-Hydroxy-2-methylbutanoyl-CoA; Branched chain fatty acid; 3-Hydroxyisovaleryl-CoA; (S)-3-Hydroxyisobutyryl-CoA; (S)-3-Hydroxyisobutyrate; (S)-Methylmalonate semialdehyde; Enzyme N6-(lipoyl)lysine; Enzyme N6-(dihydrolipoyl)lysine; 3-Methyl-1-hydroxybutyl-ThPP; [Dihydrolipoyllysine-residue (2-methylpropanoyl)transferase] S-(3-methylbutanoyl)dihydrolipoyllysine; 2-Methyl-1-hydroxypropyl-ThPP; [Dihydrolipoyllysine-residue (2-methylpropanoyl)transferase] S-(2-methylpropanoyl)dihydrolipoyllysine; 2-Methyl-1-hydroxybutyl-ThPP; [Dihydrolipoyllysine-residue (2-methylpropanoyl)transferase] S-(2-methylbutanoyl)dihydrolipoyllysine; (S)-2-Methylbutanoyl-CoA; 3-Hydroxyisovalerate

[Modules complete in this genome]
Leucine degradation, leucine => acetoacetate + acetyl-CoA (M00036)

[Related pathways]
Citrate cycle (TCA cycle); Pyrimidine metabolism; Valine, leucine and isoleucine biosynthesis; Propanoate metabolism; Terpenoid backbone biosynthesis
